KBase model GCF_000019285.1: Thiamine metabolism
Organism: Francisella philomiragia subsp. philomiragia ATCC 25017
7 reactions and 4 genes.
The model file names no subsystems; reactions are grouped by the subsystem or pathway that their identifiers have in BiGG, VMH, KEGG or MetaCyc, so a group may be only a fragment of its pathway.

reaction | equation | compartment | EC | gene rule | PMID
ATP:4-amino-5-hydroxymethyl-2-methylpyrimidine 5-phosphotransferase | ATP + Toxopyrimidine <-> ADP + H+ + 4-Amino-5-phosphomethyl-2-methylpyrimidine | cytosol | 2.7.1.49 | FPHI_RS00420 | -
ATP:4-amino-2-methyl-5-phosphomethylpyrimidine phosphotransferase | ATP + H+ + 4-Amino-5-phosphomethyl-2-methylpyrimidine <-> ADP + 4-Amino-2-methyl-5-diphosphomethylpyrimidine | cytosol | 2.7.4.7 | FPHI_RS00420 | -
2-methyl-4-amino-5-hydroxymethylpyrimidine-diphosphate:4-methyl-5-(2-phosphoethyl)-thiazole 2-methyl-4-aminopyridine-5-methenyltransferase | 4-Methyl-5--2-phosphoethyl-thiazole + 4-Amino-2-methyl-5-diphosphomethylpyrimidine <-> PPi + Thiamine phosphate | cytosol | 2.5.1.3 | FPHI_RS00420 | -
ATP:thiamin-phosphate phosphotransferase | ATP + H+ + Thiamine phosphate -> ADP + TPP | cytosol | 2.7.4.16 | - | -
ATP:thiamine diphosphotransferase | ATP + Thiamin <-> AMP + TPP + H+ | cytosol | 2.7.6.2 | FPHI_RS00785 | -
glycine oxidase | Glycine -> 3 H+ + Iminoglycine | cytosol | 1.4.3.19 | FPHI_RS00435 | -
1-Deoxy-D-xylulose-5-phosphate pyruvate-lyase (carboxylating) | Pyruvate + H+ + Glyceraldehyde3-phosphate -> CO2 + 1-deoxy-D-xylulose5-phosphate | cytosol | 2.2.1.7 | FPHI_RS08905 | -